Path2Models BMID000000141035: Amino sugar and nucleotide sugar metabolism
Organism: Helicobacter pylori ELS37
26 reactions and 21 genes.
The model assigns no subsystems; reactions are grouped by the KEGG pathway of their KEGG reaction, so a group may be only a fragment of its pathway. Arrows are two-way because the pipeline did not curate directions.

reaction | equation | compartment | EC | gene rule | PMID
MNXR2597_i: GDP-L-fucose:NADP+ 4-oxidoreductase (3,5-epimerizing) | H(+) + GDP-4-dehydro-6-deoxy-alpha-D-mannose(2-) + NADPH <=> GDP-beta-L-fucose(2-) + NADP(+) | intracellular | 1.1.1.271 | HPELS_00210 | -
MNXR55988_i: UDP-N-acetylmuramate:NADP+ oxidoreductase | H(+) + UDP-N-acetyl-3-O-(1-carboxylatovinyl)-alpha-D-glucosamine + NADPH <=> NADP(+) + UDP-N-acetyl-alpha-D-muramate | intracellular | 1.1.1.158 | HPELS_07285 | -
MNXR56251_i: UDP-N-acetylmuramate:NADP+ oxidoreductase | H(+) + NADH(2-) + UDP-N-acetyl-3-O-(1-carboxylatovinyl)-alpha-D-glucosamine <=> UDP-N-acetyl-alpha-D-muramate + NAD(+) | intracellular | 1.1.1.158 | HPELS_07285 | -
MNXR61390_i: UDP-N-acetyl-2-amino-2-deoxy-alpha-D-glucuronate:NAD+ 3-oxidoreductase | H(+) + NADH(2-) + UDP-2-acetamido-2-deoxy-alpha-D-ribo-hex-3-uluronate <=> UDP-N-2-acetamido-2-deoxy-alpha-D-glucuronate + NAD(+) | intracellular | 1.1.1.-, 1.1.1.335 | HPELS_03135 | -
MNXR2783_i: GDP-mannose 4,6-hydro-lyase (GDP-4-dehydro-6-deoxy-D-mannose-forming) | H2O + GDP-4-dehydro-6-deoxy-alpha-D-mannose(2-) <=> GDP-alpha-D-mannose | intracellular | 4.2.1.47 | HPELS_00205 | -
MNXR3412_i: GTP:alpha-D-mannose-1-phosphate guanylyltransferase | H(+) + GTP + alpha-D-mannose 1-phosphate(2-) <=> diphosphate(3-) + GDP-alpha-D-mannose | intracellular | 2.7.7.13 | HPELS_00200 | -
MNXR55693_i: GDP:D-mannose-1-phosphate guanylyltransferase | H(+) + GDP-alpha-D-mannose + phosphate <=> H(+) + GDP(2-) + alpha-D-mannose 1-phosphate(2-) | intracellular | 2.7.7.22 | HPELS_00200 | -
MNXR4351_i: D-mannose 6-phosphate 1,6-phosphomutase | alpha-D-mannose 1-phosphate(2-) <=> D-mannopyranose 6-phosphate(2-) | intracellular | 5.4.2.8 | HPELS_06625 | -
MNXR37123_i: UTP:alpha-D-glucose-1-phosphate uridylyltransferase | H(+) + diphosphate(3-) + UDP-D-glucose(2-) <=> H(+) + UTP (3-) + alpha-D-glucose 1-phosphate(2-) | intracellular | 2.7.7.9 | HPELS_03305 | -
MNXR34277_i: alpha-D-Glucose 1-phosphate 1,6-phosphomutase | alpha-D-glucose 6-phosphate(2-) <=> alpha-D-glucose 1-phosphate(2-) | intracellular | 5.4.2.10, 5.4.2.2, 5.4.2.5, 5.4.2.6, 5.4.2.8 | HPELS_06625 | -
MNXR5200_i: UTP:N-acetyl-alpha-D-glucosamine-1-phosphate uridylyltransferase | H(+) + diphosphate(3-) + UDP-N-acetyl-alpha-D-glucosamine(2-) <=> H(+) + UTP (3-) + N-acetyl-alpha-D-glucosamine 1-phosphate(2-) | intracellular | 2.7.7.23 | HPELS_03115 | -
MNXR2417_i: Acetyl-CoA:D-glucosamine-1-phosphate N-acetyltransferase | H(+) + CoA + N-acetyl-alpha-D-glucosamine 1-phosphate(2-) <=> acetyl-CoA(4-) + alpha-D-glucosamine 1-phosphate(1-) | intracellular | 2.3.1.157 | HPELS_03115 | -
MNXR61241_i: acetyl-CoA:UDP-4-amino-4,6-dideoxy-N-acetyl-beta-L-altrosamine 4-N-acetyltransferase | H(+) + CoA + UDP-2,4-diacetamido-2,4,6-trideoxy-beta-L-altrose <=> acetyl-CoA(4-) + UDP-4-amino-4,6-dideoxy-N-acetyl-beta-L-altrosamine | intracellular | 2.3.1.202 | HPELS_05110 | -
MNXR61237_i: UDP-4-amino-4,6-dideoxy-N-acetyl-beta-L-altrosamine:2-oxoglutarate aminotransferase | 2-oxoglutarate + UDP-4-amino-4,6-dideoxy-N-acetyl-beta-L-altrosamine <=> UDP-2-acetamido-2,6-dideoxy-beta-L-arabino-hex-4-ulose + L-glutamate | intracellular | 2.6.1.92 | HPELS_01240 | -
MNXR13250_i: UDP-N-acetylglucosamine hydro-lyase (inverting; UDP-2-acetamido-2,6-dideoxy-beta-L-arabino-hexos-4-ulose-forming) | UDP-N-acetyl-alpha-D-glucosamine(2-) <=> UDP-2-acetamido-2,6-dideoxy-beta-L-arabino-hex-4-ulose + H2O | intracellular | 4.2.1.115 | HPELS_02315 | -
MNXR37162_i: L-glutamine:D-fructose-6-phosphate isomerase (deaminating) | L-glutamine zwitterion + beta-D-fructofuranose 6-phosphate(2-) <=> 2-ammonio-2-deoxy-D-glucopyranose 6-phosphate(1-) + L-glutamate | intracellular | 2.6.1.16 | HPELS_07880 or HPELS_06545 | -
MNXR4183_i: D-Glucosamine 1-phosphate 1,6-phosphomutase | alpha-D-glucosamine 1-phosphate(1-) <=> 2-ammonio-2-deoxy-D-glucopyranose 6-phosphate(1-) | intracellular | 5.4.2.10, 5.4.2.2 | HPELS_00385 | -
MNXR37125_i: D-glucosamine-6-phosphate aminohydrolase (ketol isomerizing) | H2O + 2-ammonio-2-deoxy-D-glucopyranose 6-phosphate(1-) <=> NH4(+) + beta-D-fructofuranose 6-phosphate(2-) | intracellular | 3.5.99.6 | HPELS_06545 or HPELS_07880 | -
MNXR35757_i: alpha-D-Glucose 6-phosphate ketol-isomerase | beta-D-fructofuranose 6-phosphate(2-) <=> alpha-D-glucose 6-phosphate(2-) | intracellular | 5.3.1.9 | HPELS_06045 | -
MNXR14890_i: ATP:alpha-D-glucose 6-phosphotransferase | H(+) + alpha-D-glucose 6-phosphate(2-) + ADP <=> ATP + alpha-D-glucose | intracellular | 2.7.1.1, 2.7.1.2 | HPELS_01165 | -
MNXR14977_i: Polyphosphate:D-glucose 6-phosphotransferase | an oligophosphate + alpha-D-glucose <=> an oligophosphate + alpha-D-glucose 6-phosphate(2-) | intracellular | 2.7.1.63 | HPELS_01165 | -
MNXR1223_i: CTP:N-acetylneuraminate cytidylyltransferase | H(+) + diphosphate(3-) + CMP-N-acetyl-beta-neuraminate <=> N-acetylneuraminate + CTP(3-) | intracellular | 2.7.7.43 | HPELS_05115 or HPELS_05120 | -
MNXR15600_i: CTP:N-glycoloylneuraminate cytidylyltransferase | H(+) + diphosphate(3-) + CMP-N-glycoloyl-beta-neuraminate(2-) <=> N-glycoloylneuraminate + CTP(3-) | intracellular | 2.7.7.43 | HPELS_05115 or HPELS_05120 | -
MNXR55998_i: UDP-glucose 4-epimerase | UDP-D-glucose(2-) <=> UDP-alpha-D-galactose | intracellular | 5.1.3.2 | HPELS_01210 | -
MNXR55980_i: Phosphoenolpyruvate:UDP-N-acetyl-D-glucosamine 1-carboxyvinyl-transferase | UDP-N-acetyl-alpha-D-glucosamine(2-) + phosphoenolpyruvate <=> UDP-N-acetyl-3-O-(1-carboxylatovinyl)-alpha-D-glucosamine + phosphate | intracellular | 2.5.1.7 | HPELS_03295 | -
MNXR19043_i: phosphoenolpyruvate:2,4-bis(acetylamino)-2,4,6-trideoxy-beta-L-altropyranose transferase (phosphate-hydrolysing, 2,7-acetylamino-transfering, 2-carboxy-2-oxoethyl-forming) | H2O + 2,4-diacetamido-2,4,6-trideoxy-beta-L-altrose + phosphoenolpyruvate <=> pseudaminate + phosphate | intracellular | 2.5.1.97 | HPELS_05885 | -

Genes: HPELS_06045, HPELS_06625, HPELS_01165, HPELS_03305, HPELS_00210, HPELS_00205, HPELS_00200, HPELS_01210, HPELS_07880, HPELS_06545, HPELS_03115, HPELS_05115, HPELS_05120, HPELS_00385, HPELS_03295, HPELS_07285, HPELS_02315, HPELS_01240, HPELS_05110, HPELS_05885, HPELS_03135